Fluorobenzoate degradation in Burkholderia pseudomallei 1026b
Subsystem of Path2Models BMID000000142721, a genome-scale metabolic model of Burkholderia pseudomallei 1026b. It holds 13 reactions and 8 genes.
The model assigns no subsystems; reactions are grouped by the KEGG pathway of their KEGG reaction, so a group may be only a fragment of its pathway. Arrows are two-way because the pipeline did not curate directions.

1. 5-fluoromuconolactone lactonohydrolase (MNXR60664_i), EC 3.1.1.45
   H2O + 5-Fluoromuconolactone <-> 2 H(+) + maleylacetate + fluoride  (intracellular)
   Genes: BP1026B_I3522 or BP1026B_II1894

2. 4-fluoromuconolactone lactonohydrolase (MNXR60665_i), EC 3.1.1.45
   H2O + 4-Fluoromuconolactone <-> 2 H(+) + maleylacetate + fluoride  (intracellular)
   Genes: BP1026B_I3522 or BP1026B_II1894

3. 3-fluorocatechol:oxygen 1,2-oxidoreductase (MNXR17853_i), EC 1.13.11.1
   2 H(+) + 2-fluoromuconate <-> dioxygen + 3-fluorocatechol  (intracellular)
   Genes: BP1026B_II2031

4. 3-fluorocyclohexadiene-cis,cis-1,2-diol-1-carboxylate:NAD+oxidoreductase (decarboxylating) (MNXR60658_i), EC 1.3.1.25
   H(+) + NAD(+) + 3-Fluorocyclohexadiene-cis,cis-1,2-diol-1-carboxylate <-> H(+) + NADH(2-) + CO(2) + 3-fluorocatechol  (intracellular)
   Genes: BP1026B_II2045

5. 4-fluorocyclohexadiene-cis,cis-1,2-diol-1-carboxylate:NAD+oxidoreductase (decarboxylating) (MNXR60660_i), EC 1.3.1.25
   H(+) + NAD(+) + 4-Fluorocyclohexadiene-cis,cis-1,2-diol-1-carboxylate <-> H(+) + NADH(2-) + CO(2) + 4-Fluorocatechol  (intracellular)
   Genes: BP1026B_II2045

6. 5-Fluorocyclohexadiene-cis,cis-1,2-diol-1-carboxylate:NAD+oxidoreductase (decarboxylating) (MNXR60659_i), EC 1.3.1.25
   H(+) + NAD(+) + 5-Fluorocyclohexadiene-cis,cis-1,2-diol-1-carboxylate <-> H(+) + NADH(2-) + CO(2) + 4-Fluorocatechol  (intracellular)
   Genes: BP1026B_II2045

7. 4-fluorocatechol:oxygen 1,2-oxidoreductase (MNXR44384_i), EC 1.13.11.1
   2 H(+) + 3-Fluoro-cis,cis-muconate <-> dioxygen + 4-Fluorocatechol  (intracellular)
   Genes: BP1026B_II2031

8. 3-fluorobenzoate,NADH:oxygen oxidoreductase (1,2-hydroxylating) (MNXR44379_i), EC 1.14.12.10
   H(+) + NADH(2-) + dioxygen + 3-fluorobenzoate <-> NAD(+) + 5-Fluorocyclohexadiene-cis,cis-1,2-diol-1-carboxylate  (intracellular)
   Genes: BP1026B_II2042 or BP1026B_II2043 or BP1026B_II2044

9. 4-fluorobenzoate,NADH:oxygen oxidoreductase (1,2-hydroxylating) (MNXR44380_i), EC 1.14.12.10
   H(+) + NADH(2-) + dioxygen + 4-fluorobenzoate <-> NAD(+) + 4-Fluorocyclohexadiene-cis,cis-1,2-diol-1-carboxylate  (intracellular)
   Genes: BP1026B_II2042 or BP1026B_II2043 or BP1026B_II2044

10. 2-fluorobenzoate,NADH:oxygen oxidoreductase (1,2-hydroxylating) (MNXR44376_i), EC 1.14.12.10
   H(+) + NADH(2-) + dioxygen + 2-fluorobenzoate <-> NAD(+) + 2-Fluorocyclohexadiene-cis,cis-1,2-diol-1-carboxylate  (intracellular)
   Genes: BP1026B_II2042 or BP1026B_II2043 or BP1026B_II2044

11. 2-fluorobenzoate,NADH:oxygen oxidoreductase (1,2-hydroxylating) (MNXR44377_i), EC 1.14.12.10
   H(+) + NADH(2-) + dioxygen + 2-fluorobenzoate <-> NAD(+) + 6-Fluorocyclohexadiene-cis,cis-1,2-diol-1-carboxylate  (intracellular)
   Genes: BP1026B_II2042 or BP1026B_II2043 or BP1026B_II2044

12. 3-fluorobenzoate,NADH:oxygen oxidoreductase (1,2-hydroxylating) (MNXR44378_i), EC 1.14.12.10
   H(+) + NADH(2-) + dioxygen + 3-fluorobenzoate <-> NAD(+) + 3-Fluorocyclohexadiene-cis,cis-1,2-diol-1-carboxylate  (intracellular)
   Genes: BP1026B_II2042 or BP1026B_II2043 or BP1026B_II2044

13. 4-fluoromuconolactone lyase (decyclizing) (MNXR44385_i), EC 5.5.1.1
   H(+) + 3-Fluoro-cis,cis-muconate <-> 4-Fluoromuconolactone  (intracellular)
   Genes: BP1026B_II2030

Genes: BP1026B_I3522, BP1026B_II1894, BP1026B_II2031, BP1026B_II2042, BP1026B_II2043, BP1026B_II2044, BP1026B_II2045, BP1026B_II2030